GCA_025147485.1 (dienerlab/2026_strain_course): 6-gingerol analog biosynthesis (engineered)
Organism: an organism or community that the file does not name
34 reactions and 4 genes.

1. Butanoate:CoA ligase (AMP-forming) (rxn00873_c0), EC 6.2.1.2, 6.2.1.3
   ATP + CoA + Butyrate → H+ + AMP + PPi + Butyryl-CoA  (cytosol)
   Genes: CP102263_1_461 or CP102263_1_597 or CP102263_1_758

2. Palmitate:CoA ligase (AMP-forming) (rxn00947_c0), EC 6.2.1.2, 6.2.1.3
   ATP + CoA + Palmitate → H+ + AMP + PPi + Palmitoyl-CoA  (cytosol)
   Genes: CP102263_1_461 or CP102263_1_597 or CP102263_1_758

3. Ferulate:CoA ligase (AMP-forming) (rxn01571_c0), EC 6.2.1.34
   ATP + CoA + Ferulate → H+ + AMP + PPi + Feruloyl-CoA  (cytosol)
   Genes: CP102263_1_758 or CP102263_1_782

4. FACOAL140(ISO) (rxn05247_c0), EC 6.2.1.2, 6.2.1.3
   ATP + CoA + fa1 → AMP + PPi + fa1coa  (cytosol)
   Genes: CP102263_1_461 or CP102263_1_597 or CP102263_1_758

5. FACOAL150(anteiso) (rxn05248_c0), EC 6.2.1.2, 6.2.1.3
   ATP + CoA + fa4 → AMP + PPi + fa4coa  (cytosol)
   Genes: CP102263_1_461 or CP102263_1_597 or CP102263_1_758

6. FACOAL150(ISO) (rxn05249_c0), EC 6.2.1.2, 6.2.1.3
   ATP + CoA + fa3 → AMP + PPi + fa3coa  (cytosol)
   Genes: CP102263_1_461 or CP102263_1_597 or CP102263_1_758

7. FACOAL160(ISO) (rxn05250_c0), EC 6.2.1.2, 6.2.1.3
   ATP + CoA + fa6 → AMP + PPi + fa6coa  (cytosol)
   Genes: CP102263_1_461 or CP102263_1_597 or CP102263_1_758

8. FACOAL170(anteiso) (rxn05251_c0), EC 6.2.1.2, 6.2.1.3
   ATP + CoA + fa12 → AMP + PPi + fa12coa  (cytosol)
   Genes: CP102263_1_461 or CP102263_1_597 or CP102263_1_758

9. FACOAL170(ISO) (rxn05252_c0), EC 6.2.1.2, 6.2.1.3
   ATP + CoA + fa11 → AMP + PPi + fa11coa  (cytosol)
   Genes: CP102263_1_461 or CP102263_1_597 or CP102263_1_758

10. acyl-coenzyme A ligase (rxn05736_c0), EC 6.2.1.2, 6.2.1.3
   ATP + CoA + Myristic acid → H+ + AMP + PPi + Myristoyl-CoA  (cytosol)
   Genes: CP102263_1_461 or CP102263_1_597 or CP102263_1_758

11. fatty-acid-CoA ligase (decanoate transport via vectoral Co-A coupling) (rxn08448_c0), EC 6.2.1.2, 6.2.1.3
   ATP [cytosol] + CoA [cytosol] + H+ [extracellular space] + Decanoate [extracellular space] → 2 H+ [cytosol] + AMP [cytosol] + PPi [cytosol] + Decanoyl-CoA [cytosol]
   Genes: CP102263_1_461 or CP102263_1_597 or CP102263_1_758

12. fatty-acid-CoA ligase (dodecanoate transport via vectoral Co-A coupling) (rxn08449_c0), EC 6.2.1.2, 6.2.1.3
   ATP [cytosol] + CoA [cytosol] + H+ [extracellular space] + ddca [extracellular space] → 2 H+ [cytosol] + AMP [cytosol] + PPi [cytosol] + Lauroyl-CoA [cytosol]
   Genes: CP102263_1_461 or CP102263_1_597 or CP102263_1_758

13. fatty-acid-CoA ligase (tetradecanoate transport via vectoral Co-A coupling) (rxn08450_c0), EC 6.2.1.2, 6.2.1.3
   ATP [cytosol] + CoA [cytosol] + H+ [extracellular space] + Myristic acid [extracellular space] → 2 H+ [cytosol] + AMP [cytosol] + PPi [cytosol] + Myristoyl-CoA [cytosol]
   Genes: CP102263_1_461 or CP102263_1_597 or CP102263_1_758

14. fatty-acid-CoA ligase (tetradecenoate transport via vectoral Co-A coupling) (rxn08451_c0), EC 6.2.1.2, 6.2.1.3
   ATP [cytosol] + CoA [cytosol] + H+ [extracellular space] + tetradecenoate [extracellular space] → H+ [cytosol] + AMP [cytosol] + PPi [cytosol] + Tetradecenoyl-CoA [cytosol]
   Genes: CP102263_1_461 or CP102263_1_597 or CP102263_1_758

15. fatty-acid-CoA ligase (hexadecanoate transport via vectoral Co-A coupling) (rxn08452_c0), EC 6.2.1.2, 6.2.1.3
   ATP [cytosol] + CoA [cytosol] + H+ [extracellular space] + Palmitate [extracellular space] → 2 H+ [cytosol] + AMP [cytosol] + PPi [cytosol] + Palmitoyl-CoA [cytosol]
   Genes: CP102263_1_461 or CP102263_1_597 or CP102263_1_758

16. fatty-acid-CoA ligase (hexadecenoate transport via vectoral Co-A coupling) (rxn08453_c0), EC 6.2.1.2, 6.2.1.3
   ATP [cytosol] + CoA [cytosol] + H+ [extracellular space] + hexadecenoate [extracellular space] → H+ [cytosol] + AMP [cytosol] + PPi [cytosol] + Hexadecenoyl-CoA [cytosol]
   Genes: CP102263_1_461 or CP102263_1_597 or CP102263_1_758

17. fatty-acid-CoA ligase (octadecanoate transport via vectoral Co-A coupling) (rxn08454_c0), EC 6.2.1.2, 6.2.1.3
   ATP [cytosol] + CoA [cytosol] + H+ [extracellular space] + ocdca [extracellular space] → 2 H+ [cytosol] + AMP [cytosol] + PPi [cytosol] + strcoa [cytosol]
   Genes: CP102263_1_461 or CP102263_1_597 or CP102263_1_758

18. fatty-acid-CoA ligase (octadecenoate transport via vectoral Co-A coupling) (rxn08455_c0), EC 6.2.1.2, 6.2.1.3
   ATP [cytosol] + CoA [cytosol] + H+ [extracellular space] + octadecenoate [extracellular space] → H+ [cytosol] + AMP [cytosol] + PPi [cytosol] + Octadecenoyl-CoA [cytosol]
   Genes: CP102263_1_461 or CP102263_1_597 or CP102263_1_758

19. fatty-acid-CoA ligase (hexanoate transport via vectoral Co-A coupling) (rxn08456_c0), EC 6.2.1.2, 6.2.1.3
   ATP [cytosol] + CoA [cytosol] + H+ [extracellular space] + Hexanoate [extracellular space] → 2 H+ [cytosol] + AMP [cytosol] + PPi [cytosol] + Hexanoyl-CoA [cytosol]
   Genes: CP102263_1_461 or CP102263_1_597 or CP102263_1_758

20. fatty-acid-CoA ligase (octanoate transport via vectoral Co-A coupling) (rxn08457_c0), EC 6.2.1.2, 6.2.1.3
   ATP [cytosol] + CoA [cytosol] + H+ [extracellular space] + octanoate [extracellular space] → 2 H+ [cytosol] + AMP [cytosol] + PPi [cytosol] + Octanoyl-CoA [cytosol]
   Genes: CP102263_1_461 or CP102263_1_597 or CP102263_1_758

21. octanoyl-CoA ligase (rxn09444_c0), EC 6.2.1.2, 6.2.1.3
   ATP + CoA + octanoate → H+ + AMP + PPi + Octanoyl-CoA  (cytosol)
   Genes: CP102263_1_461 or CP102263_1_597 or CP102263_1_758

22. fatty-acid--CoA ligase (octadecynoate) (rxn09447_c0), EC 6.2.1.2, 6.2.1.3
   ATP + CoA + octadecynoate → AMP + PPi + Octadecynoyl-CoA  (cytosol)
   Genes: CP102263_1_461 or CP102263_1_597 or CP102263_1_758

23. acyl-coenzyme A ligase (rxn09449_c0), EC 6.2.1.2, 6.2.1.3
   ATP + CoA + ocdca → H+ + AMP + PPi + strcoa  (cytosol)
   Genes: CP102263_1_461 or CP102263_1_597 or CP102263_1_758

24. acyl-coenzyme A ligase (rxn09452_c0), EC 6.2.1.2, 6.2.1.3
   ATP + CoA + ddca → H+ + AMP + PPi + Lauroyl-CoA  (cytosol)
   Genes: CP102263_1_461 or CP102263_1_597 or CP102263_1_758

25. fatty-acid--CoA ligase (decanoate), peroxisomal (rxn09453_c0), EC 6.2.1.2, 6.2.1.3
   ATP + CoA + Decanoate → H+ + AMP + PPi + Decanoyl-CoA  (cytosol)
   Genes: CP102263_1_461 or CP102263_1_597 or CP102263_1_758

26. fatty-acid--CoA ligase (Iso-C16:1) (rxn10019_c0), EC 6.2.1.2, 6.2.1.3
   ATP + CoA + Fatty acid (Iso-C16:1) ⇌ H+ + AMP + PPi + Iso-C16:1 CoA  (cytosol)
   Genes: CP102263_1_461 or CP102263_1_597 or CP102263_1_758

27. fatty-acid--CoA ligase (anteiso-C17:1) (rxn10020_c0), EC 6.2.1.2, 6.2.1.3
   ATP + CoA + Fatty acid (Anteiso-C17:1) ⇌ H+ + AMP + PPi + Anteiso-C17:1 CoA  (cytosol)
   Genes: CP102263_1_461 or CP102263_1_597 or CP102263_1_758

28. fatty-acid--CoA ligase (Iso-C17:1) (rxn10021_c0), EC 6.2.1.2, 6.2.1.3
   ATP + CoA + Fatty acid (Iso-C17:1) ⇌ H+ + AMP + PPi + Iso-C17:1 CoA  (cytosol)
   Genes: CP102263_1_461 or CP102263_1_597 or CP102263_1_758

29. fatty-acid--CoA ligase (Iso-C14:0) (rxn10404_c0), EC 6.2.1.2, 6.2.1.3
   ATP + CoA + fa1 → AMP + PPi + Iso-C14:0 CoA  (cytosol)
   Genes: CP102263_1_461 or CP102263_1_597 or CP102263_1_758

30. fatty-acid--CoA ligase (anteiso-C15:0) (rxn10405_c0), EC 6.2.1.2, 6.2.1.3
   ATP + CoA + fa4 → AMP + PPi + Anteiso-C15:0 CoA  (cytosol)
   Genes: CP102263_1_461 or CP102263_1_597 or CP102263_1_758

31. fatty-acid--CoA ligase (Iso-C15:0) (rxn10406_c0), EC 6.2.1.2, 6.2.1.3
   ATP + CoA + fa3 → AMP + PPi + Iso-C15:0 CoA  (cytosol)
   Genes: CP102263_1_461 or CP102263_1_597 or CP102263_1_758

32. fatty-acid--CoA ligase (Iso-C16:0) (rxn10407_c0), EC 6.2.1.2, 6.2.1.3
   ATP + CoA + fa6 → AMP + PPi + Iso-C16:0 CoA  (cytosol)
   Genes: CP102263_1_461 or CP102263_1_597 or CP102263_1_758

33. fatty-acid--CoA ligase (Iso-C17:0) (rxn10409_c0), EC 6.2.1.2, 6.2.1.3
   ATP + CoA + fa11 → AMP + PPi + Iso-C17:0 CoA  (cytosol)
   Genes: CP102263_1_461 or CP102263_1_597 or CP102263_1_758

34. acyl coa transferase (c18:1(c9)) (rxn12282_c0), EC 6.2.1.2, 6.2.1.3
   ATP + CoA + Oleate → H+ + AMP + PPi + cis-octadec-9-enoyl-coa  (cytosol)
   Genes: CP102263_1_461 or CP102263_1_597 or CP102263_1_758

Genes: CP102263_1_461, CP102263_1_597, CP102263_1_758, CP102263_1_782